SRR9220446.asm1 (Gibbons-Lab/2021_microbiome_course_data): Transport (part 2 of 2)
Organism: an organism or community that the file does not name
219 reactions and 246 genes.
The model file names no subsystems; reactions are grouped by the subsystem or pathway that their identifiers have in BiGG, VMH, KEGG or MetaCyc, so a group may be only a fragment of its pathway.

reaction | equation | compartment | EC | gene rule | PMID
LIPOPBt: Lipoate transport via proton symport | H+ [extracellular space] + Lipoate [extracellular space] => H+ [cytosol] + Lipoate [cytosol] | several | - | k141_104_157 | -
LMN2abc: Laminoribiose transport via ABC-transporter | ATP [cytosol] + H2O [cytosol] + Laminaribiose [extracellular space] => ADP [cytosol] + H+ [cytosol] + Laminaribiose [cytosol] + Phosphate [cytosol] | several | - | (k141_22_130 and k141_22_77) or (k141_122_27 and k141_122_28 and k141_122_29) | -
LYSGLUGLYtr: Tripeptide transport | ATP [cytosol] + H2O [cytosol] + Lysine-glutamine-glycine tripeptide [extracellular space] => ADP [cytosol] + H+ [cytosol] + Lysine-glutamine-glycine tripeptide [cytosol] + Phosphate [cytosol] | several | - | k141_51_335 | -
LYSt3r: L lysine transport out via proton antiport reversible | H+ [extracellular space] + L-Lysine [cytosol] => H+ [cytosol] + L-Lysine [extracellular space] | several | - | k141_111_231 or k141_61_25 | -
MALTHPabc | ATP [cytosol] + H2O [cytosol] + Maltoheptaose [extracellular space] => ADP [cytosol] + H+ [cytosol] + Maltoheptaose [cytosol] + Phosphate [cytosol] | several | - | k141_122_27 and k141_19_86 | -
MALTHXabc: Maltohexaose transport via ABC system | ATP [cytosol] + H2O [cytosol] + Maltohexaose [extracellular space] => ADP [cytosol] + H+ [cytosol] + Maltohexaose [cytosol] + Phosphate [cytosol] | several | - | k141_122_27 and k141_122_28 and k141_19_86 | -
MALTTRabc: Maltotriose transport via ABC system | ATP [cytosol] + H2O [cytosol] + Maltotriose [extracellular space] => ADP [cytosol] + H+ [cytosol] + Maltotriose [cytosol] + Phosphate [cytosol] | several | 3.6.3 | (k141_122_27 and k141_122_29) or (k141_122_27 and k141_122_28 and k141_122_29) or (k141_122_27 and k141_122_28 and k141_19_86) | -
MALTabc: Maltose transport via ABC system | ATP [cytosol] + H2O [cytosol] + Maltose [extracellular space] => ADP [cytosol] + H+ [cytosol] + Maltose [cytosol] + Phosphate [cytosol] | several | 3.6.3.19 | k141_122_27 or k141_19_85 or k141_19_86 or (k141_122_27 and k141_122_28) or (k141_122_27 and k141_122_29) or (k141_122_27 and k141_19_86) or (k141_122_28 and k141_19_85) or (k141_122_27 and k141_122_28 and k141_122_29) or (k141_122_27 and k141_19_84 and k141_19_86) | -
MALTpts: Maltose transport via PEP:Pyr PTS | Maltose [extracellular space] + Phosphoenolpyruvate [cytosol] => Maltose 6'-phosphate [cytosol] + Pyruvate [cytosol] | several | - | (k141_113_142 and k141_29_8) or (k141_113_142 and k141_62_73) or (k141_113_143 and k141_51_349) | -
MALt2r: L malate reversible transport via proton symport | H+ [extracellular space] + L-Malate [extracellular space] => H+ [cytosol] + L-Malate [cytosol] | several | - | k141_111_63 or k141_122_135 or k141_34_88 or k141_73_166 | -
MALt4: Namalate symporter | L-Malate [extracellular space] + Sodium [extracellular space] => L-Malate [cytosol] + Sodium [cytosol] | several | - | k141_111_63 | -
MALt5: Na+/malate symporter | L-Malate [extracellular space] + Sodium [extracellular space] => L-Malate [periplasm] + Sodium [periplasm] | several | - | k141_34_88 | -
MANpts: D-mannose transport via PEP:Pyr PTS | D-Mannose [extracellular space] + Phosphoenolpyruvate [cytosol] => D-Mannose 6-phosphate [cytosol] + Pyruvate [cytosol] | several | - | k141_112_130 or (k141_112_132 and k141_51_152) or (k141_113_142 and k141_51_152) or (k141_113_142 and k141_51_153) or (k141_113_142 and k141_51_154) or (k141_113_142 and k141_64_197) or (k141_16_83 and k141_16_84) or (k141_112_132 and k141_122_14 and k141_51_152) or (k141_112_133 and k141_122_15 and k141_51_152) or (k141_112_64 and k141_16_83 and k141_16_84) or (k141_113_142 and k141_29_8 and k141_64_197) or (k141_112_132 and k141_122_14 and k141_51_152 and k141_51_154) | -
MELIBabc: Melibiose transport via ABC system (import) | ATP [cytosol] + H2O [cytosol] + Melibiose [extracellular space] => ADP [cytosol] + H+ [cytosol] + Melibiose [cytosol] + Phosphate [cytosol] | several | - | k141_122_27 and k141_122_28 and k141_122_29 | -
METDabc: D-methionine transport via ABC system | ATP [cytosol] + H2O [cytosol] + D-Methionine [extracellular space] => ADP [cytosol] + H+ [cytosol] + D-Methionine [cytosol] + Phosphate [cytosol] | several | - | (k141_104_370 and k141_104_371) or (k141_104_369 and k141_104_370 and k141_104_371) or (k141_104_370 and k141_104_371 and k141_73_16) or (k141_113_57 and k141_51_57 and k141_51_58) | -
METSOX1abc: L-Methionine S-oxide transport via ABC system | ATP [cytosol] + H2O [cytosol] + L-Methionine Sulfoxide [extracellular space] => ADP [cytosol] + H+ [cytosol] + L-Methionine Sulfoxide [cytosol] + Phosphate [cytosol] | several | - | k141_104_370 or (k141_104_369 and k141_104_370) | -
METSOX2abc: L-Methionine R-oxide transport via ABC system | ATP [cytosol] + H2O [cytosol] + L-methionine-R-sulfoxide [extracellular space] => ADP [cytosol] + H+ [cytosol] + L-methionine-R-sulfoxide [cytosol] + Phosphate [cytosol] | several | - | k141_104_370 or (k141_104_369 and k141_104_370) | -
METSRabc: L methionine R oxide transport via ABC system | ATP [cytosol] + H2O [cytosol] + L methionine R oxide [extracellular space] => ADP [cytosol] + H+ [cytosol] + L methionine R oxide [cytosol] + Phosphate [cytosol] | several | - | (k141_104_369 and k141_104_370 and k141_104_371) or (k141_113_57 and k141_51_57 and k141_51_58) | -
METSabc: L methionine S oxide transport via ABC system | ATP [cytosol] + H2O [cytosol] + L Methionine S oxide [extracellular space] => ADP [cytosol] + H+ [cytosol] + L Methionine S oxide [cytosol] + Phosphate [cytosol] | several | - | (k141_104_369 and k141_104_370 and k141_104_371) or (k141_113_57 and k141_51_57 and k141_51_58) | -
METabc: L-methionine transport via ABC system | ATP [cytosol] + H2O [cytosol] + L-Methionine [extracellular space] => ADP [cytosol] + H+ [cytosol] + L-Methionine [cytosol] + Phosphate [cytosol] | several | - | k141_104_370 or k141_18_66 or k141_51_57 or k141_51_58 or k141_53_83 or (k141_104_369 and k141_104_370) or (k141_104_370 and k141_104_371) or (k141_104_369 and k141_104_370 and k141_104_371) or (k141_104_370 and k141_104_371 and k141_73_16) or (k141_113_57 and k141_51_57 and k141_51_58) | -
MNLpts: Mannitol transport via PEP:Pyr PTS | D-Mannitol [extracellular space] + Phosphoenolpyruvate [cytosol] => D-Mannitol 1-phosphate [cytosol] + Pyruvate [cytosol] | several | - | (k141_113_142 and k141_73_97) or (k141_64_199 and k141_73_97) or (k141_113_142 and k141_64_199 and k141_73_97) | -
MSO3abc: Methanesulfonate transport via ABC system | ATP [cytosol] + H2O [cytosol] + Methanesulfonate [extracellular space] => ADP [cytosol] + H+ [cytosol] + Methanesulfonate [cytosol] + Phosphate [cytosol] | several | - | k141_119_179 and k141_18_74 | -
NADHNQR: NADH: quinone oxidoreductas, NQR-type | 4 H+ [cytosol] + Sodium [cytosol] + NADH [cytosol] + Ubiquinone-8 [cytosol] => 3 H+ [periplasm] + Sodium [periplasm] + NAD+ [cytosol] + Ubiquinol-8 [cytosol] | several | - | k141_51_338 | -
NAt3_2: Sodium proton antiporter (H:NA is 2) | 2 H+ [extracellular space] + Sodium [cytosol] => 2 H+ [cytosol] + Sodium [extracellular space] | several | - | k141_113_27 or k141_19_183 | -
NO3t2: Nitrate transport in via proton symport | H+ [extracellular space] + Nitrate [extracellular space] => H+ [cytosol] + Nitrate [cytosol] | several | - | k141_113_226 or k141_22_61 | -
OCDCAt2pp: Octadecanoate transport via proton symport | H+ [periplasm] + Octadecanoate (n-C18:0) [periplasm] => H+ [cytosol] + Octadecanoate (n-C18:0) [cytosol] | several | - | k141_113_95 | -
OCDCEAt2pp: Octadecenoate transport via proton symport | H+ [periplasm] + Octadecenoate (n-C18:1) [periplasm] => H+ [cytosol] + Octadecenoate (n-C18:1) [cytosol] | several | - | k141_113_95 | -
PHEt2r: L phenylalanine reversible transport via proton symport | H+ [extracellular space] + L-Phenylalanine [extracellular space] => H+ [cytosol] + L-Phenylalanine [cytosol] | several | - | k141_100_5 or k141_104_284 | -
PIabc: Phosphate transport via ABC system | ATP [cytosol] + H2O [cytosol] + Phosphate [extracellular space] => ADP [cytosol] + H+ [cytosol] + 2 Phosphate [cytosol] | several | 3.6.3.27 | k141_111_134 or k141_62_33 or k141_62_34 or k141_62_35 or (k141_53_82 and k141_62_35) or (k141_62_33 and k141_62_35) or (k141_62_34 and k141_62_35) or (k141_62_33 and k141_62_34 and k141_62_35) | -
PIt7: Phosphate transport in/out via three Na+ symporter | 3 Sodium [extracellular space] + Phosphate [extracellular space] => 3 Sodium [cytosol] + Phosphate [cytosol] | several | - | k141_104_128 | -
PPIabc: Diphosphate transport in via ABC system | ATP [cytosol] + H2O [cytosol] + Diphosphate [extracellular space] => ADP [cytosol] + H+ [cytosol] + Phosphate [cytosol] + Diphosphate [cytosol] | several | - | k141_62_35 | -
PPItex: Diphosphate transporter, | H+ [extracellular space] + Diphosphate [extracellular space] => H+ [cytosol] + Diphosphate [cytosol] | several | - | k141_111_134 | -
PROHISGLUtr: Tripeptide Opp3 transport | ATP [cytosol] + H2O [cytosol] + Proline-histidine-glutamine tripeptide [extracellular space] => ADP [cytosol] + H+ [cytosol] + Phosphate [cytosol] + Proline-histidine-glutamine tripeptide [cytosol] | several | - | k141_22_77 and k141_22_78 and k141_22_79 and k141_22_80 and k141_53_60 | -
PROabc: L-proline transport via ABC system | ATP [cytosol] + H2O [cytosol] + L-Proline [extracellular space] => ADP [cytosol] + H+ [cytosol] + Phosphate [cytosol] + L-Proline [cytosol] | several | - | k141_119_49 or k141_18_66 or k141_51_57 or k141_51_58 or k141_53_83 or k141_64_160 or (k141_111_488 and k141_111_489) or (k141_64_159 and k141_64_160) | -
PTRCabc: Putrescine transport via ABC system | ATP [cytosol] + H2O [cytosol] + Putrescine [extracellular space] => ADP [cytosol] + H+ [cytosol] + Phosphate [cytosol] + Putrescine [cytosol] | several | 3.6.3.31 | k141_15_20 or k141_53_32 or k141_89_100 or (k141_89_100 and k141_89_97 and k141_89_98) or (k141_53_30 and k141_53_31 and k141_53_32 and k141_89_97) or (k141_53_31 and k141_89_100 and k141_89_97 and k141_89_98) or (k141_53_33 and k141_89_100 and k141_89_98 and k141_89_99) | -
AGMPTRCtpp: Agmatine/putrescine antiporter (periplasm) | Agmatine [periplasm] + Putrescine [cytosol] <=> Agmatine [cytosol] + Putrescine [periplasm] | several | - | k141_34_265 | -
RIBFLVt2: Riboflavin transport in via proton symport | H+ [extracellular space] + Riboflavin C17H20N4O6 [extracellular space] => H+ [cytosol] + Riboflavin C17H20N4O6 [cytosol] | several | - | k141_111_222 | -
RMNabc: L-rhamnose transport (ATP-dependent) | ATP [cytosol] + H2O [cytosol] + L-Rhamnose [extracellular space] => ADP [cytosol] + H+ [cytosol] + Phosphate [cytosol] + L-Rhamnose [cytosol] | several | - | k141_22_79 and k141_73_151 and k141_73_152 | -
SALCpts: Salicin transport via PEP:Pyr PTS | Phosphoenolpyruvate [cytosol] + Salicin [extracellular space] => Pyruvate [cytosol] + Salicin 6-phosphate [cytosol] | several | - | k141_113_142 or (k141_111_456 and k141_113_142) | -
SERGLUGLNtr: Tripeptide transport | ATP [cytosol] + H2O [cytosol] + Serine-glutamine-glycine tripeptide [extracellular space] => ADP [cytosol] + H+ [cytosol] + Phosphate [cytosol] + Serine-glutamine-glycine tripeptide [cytosol] | several | - | k141_51_335 or (k141_22_77 and k141_22_78 and k141_22_79 and k141_22_80 and k141_53_60) | -
SERabcpp: L-serine transport via ABC system (periplasm) | ATP [cytosol] + H2O [cytosol] + L-Serine [periplasm] => ADP [cytosol] + H+ [cytosol] + Phosphate [cytosol] + L-Serine [cytosol] | several | - | k141_19_80 and k141_19_81 and k141_19_82 | -
SERt2r: L serine reversible transport via proton symport | H+ [extracellular space] + L-Serine [extracellular space] => H+ [cytosol] + L-Serine [cytosol] | several | - | k141_100_5 or k141_111_372 or k141_42_2 or k141_64_186 | -
SKMt2 | H+ [extracellular space] + Shikimate [extracellular space] => H+ [cytosol] + Shikimate [cytosol] | several | - | k141_73_176 | -
SMIA2abc: Siderophore Mediated Iron Acquisition: Staphyloferrin B transport via ABC | ATP [cytosol] + H2O [cytosol] + Iron bound extracellular staphyloferrin A [extracellular space] => ADP [cytosol] + Fe2+ [cytosol] + H+ [cytosol] + Phosphate [cytosol] + Staphyloferrin A [cytosol] | several | - | k141_103_4 and k141_103_5 and k141_103_6 and k141_34_251 | -
SMIA1Eabc: Siderophore Mediated Iron Acquisition: Staphyloferrin A export | ATP [cytosol] + H2O [cytosol] + Staphyloferrin A [cytosol] => ADP [cytosol] + H+ [cytosol] + Phosphate [cytosol] + Staphyloferrin A [extracellular space] | several | - | k141_111_97 and k141_34_249 and k141_34_251 | -
SO4t2: Sulfate transport in via proton symport | H+ [extracellular space] + Sulfate [extracellular space] => H+ [cytosol] + Sulfate [cytosol] | several | - | k141_22_42 | -
SPMDabc: Spermidine transport via ABC system | ATP [cytosol] + H2O [cytosol] + Spermidine [extracellular space] => ADP [cytosol] + H+ [cytosol] + Phosphate [cytosol] + Spermidine [cytosol] | several | 3.6.3.31 | k141_89_100 or k141_89_98 or (k141_89_100 and k141_89_97 and k141_89_98) or (k141_53_30 and k141_53_31 and k141_53_32 and k141_89_97) or (k141_53_31 and k141_89_100 and k141_89_97 and k141_89_98) or (k141_53_33 and k141_89_100 and k141_89_98 and k141_89_99) | -
SUCRabcpp_syn: Sucrose ABC transporter (periplasm) | ATP [cytosol] + H2O [cytosol] + Sucrose [periplasm] => ADP [cytosol] + H+ [cytosol] + Phosphate [cytosol] + Sucrose [cytosol] | several | - | k141_122_28 and k141_122_30 | -
SUCpts: Sucrose transport via PEP:Pyr PTS | Phosphoenolpyruvate [cytosol] + Sucrose [extracellular space] => Pyruvate [cytosol] + Sucrose 6-phosphate [cytosol] | several | - | k141_104_10 or k141_113_142 or (k141_104_10 and k141_113_142) or (k141_113_142 and k141_113_154) | -
SULAabc: Sulfoacetate transport via ABC system | ATP [cytosol] + H2O [cytosol] + Sulfoacetate [extracellular space] => ADP [cytosol] + H+ [cytosol] + Phosphate [cytosol] + Sulfoacetate [cytosol] | several | - | k141_119_179 and k141_18_74 | -
SULabc: Sulfate transport via ABC system | ATP [cytosol] + H2O [cytosol] + Sulfate [extracellular space] => ADP [cytosol] + H+ [cytosol] + Phosphate [cytosol] + Sulfate [cytosol] | several | 3.6.3.25 | k141_113_147 or (k141_104_241 and k141_113_148) or (k141_104_241 and k141_34_94) or (k141_113_148 and k141_34_93) or (k141_34_93 and k141_34_94) or (k141_113_147 and k141_113_148 and k141_113_149 and k141_16_48) | -
St: Sulfur diffusion | Sulfur [extracellular space] <=> Sulfur [cytosol] | several | - | none (spontaneous) | -
TARTRt7: Tartrate/succinate antiporter | Succinate [cytosol] + L-tartrate [extracellular space] <=> Succinate [extracellular space] + L-tartrate [cytosol] | several | - | k141_104_119 | -
TAURabc: Taurine transport via ABC system | ATP [cytosol] + H2O [cytosol] + Taurine [extracellular space] => ADP [cytosol] + H+ [cytosol] + Phosphate [cytosol] + Taurine [cytosol] | several | 3.6.3.36 | k141_119_178 or k141_119_179 or k141_119_180 or (k141_119_179 and k141_18_74) or (k141_18_72 and k141_18_74 and k141_18_75) | -
THMDt2: Thymidine transport in via proton symport | H+ [extracellular space] + Thymidine [extracellular space] => H+ [cytosol] + Thymidine [cytosol] | several | - | k141_113_128 or k141_64_191 or k141_64_194 | -
THMabc: Thiamine transport via ABC system | ATP [cytosol] + H2O [cytosol] + Thiamin [extracellular space] => ADP [cytosol] + H+ [cytosol] + Phosphate [cytosol] + Thiamin [cytosol] | several | - | k141_53_72 | -
THRt2r: L threonine reversible transport via proton symport | H+ [extracellular space] + L-Threonine [extracellular space] => H+ [cytosol] + L-Threonine [cytosol] | several | - | k141_100_5 | -
TREabc: Trehalose  transport via ABC system | ATP [cytosol] + H2O [cytosol] + Trehalose [extracellular space] => ADP [cytosol] + H+ [cytosol] + Phosphate [cytosol] + Trehalose [cytosol] | several | - | (k141_122_27 and k141_122_29) or (k141_122_27 and k141_19_86) | -
TREpts: Trehalose transport via PEP:Pyr PTS | Phosphoenolpyruvate [cytosol] + Trehalose [extracellular space] => Pyruvate [cytosol] + Alpha,alpha'-Trehalose 6-phosphate [cytosol] | several | 2.7.1.69 | (k141_104_10 and k141_113_142) or (k141_111_456 and k141_113_142) or (k141_51_349 and k141_89_75) | -
TRPt2r: L tryptophan reversible transport via proton symport | H+ [extracellular space] + L-Tryptophan [extracellular space] => H+ [cytosol] + L-Tryptophan [cytosol] | several | - | k141_100_5 or k141_104_284 | -
TSULabc: Thiosulfate transport via ABC system | ATP [cytosol] + H2O [cytosol] + Thiosulfate [extracellular space] => ADP [cytosol] + H+ [cytosol] + Phosphate [cytosol] + Thiosulfate [cytosol] | several | 3.6.3.25 | (k141_104_241 and k141_113_148) or (k141_104_241 and k141_34_94) or (k141_113_148 and k141_34_93) or (k141_34_93 and k141_34_94) or (k141_113_147 and k141_113_148 and k141_113_149 and k141_16_48) | -
TTDCAt2pp: Tetradecanoate transport via proton symport | H+ [periplasm] + Tetradecanoate (n-C14:0) [periplasm] => H+ [cytosol] + Tetradecanoate (n-C14:0) [cytosol] | several | - | k141_113_96 | -
TTRCYCtm: Tetracyline/H+ Antiport | H+ [extracellular space] + Tetracycline [cytosol] => H+ [cytosol] + Tetracycline [extracellular space] | several | - | k141_89_26 | -
TYRt2r: L tyrosine reversible transport via proton symport | H+ [extracellular space] + L-Tyrosine [extracellular space] => H+ [cytosol] + L-Tyrosine [cytosol] | several | - | k141_100_5 or k141_104_284 | -
URATEt_1: Urate permease | H+ [extracellular space] + Urate [extracellular space] => H+ [cytosol] + Urate [cytosol] | several | - | k141_111_268 | -
URAt2: Uracil transport in via proton symport | H+ [extracellular space] + Uracil [extracellular space] => H+ [cytosol] + Uracil [cytosol] | several | - | k141_111_268 or k141_113_231 or k141_119_35 or k141_18_18 | -
VALabc: L-valine transport via ABC system | ATP [cytosol] + H2O [cytosol] + L-Valine [extracellular space] => ADP [cytosol] + H+ [cytosol] + Phosphate [cytosol] + L-Valine [cytosol] | several | - | k141_18_66 or k141_51_57 or k141_51_58 or k141_53_83 or (k141_19_79 and k141_19_80 and k141_19_81 and k141_19_82) | -
VALt2r: L valine reversible transport via proton symport | H+ [extracellular space] + L-Valine [extracellular space] => H+ [cytosol] + L-Valine [cytosol] | several | - | k141_119_148 | -
XANt2: Xanthine transport in via proton symport | H+ [extracellular space] + Xanthine [extracellular space] => H+ [cytosol] + Xanthine [cytosol] | several | - | k141_111_268 or k141_111_273 or k141_73_22 | -
XYL3abc: Xylotriose ABC transport | ATP [cytosol] + H2O [cytosol] + Xylotriose [extracellular space] => ADP [cytosol] + H+ [cytosol] + Phosphate [cytosol] + Xylotriose [cytosol] | several | - | k141_22_130 | -
XYLANabc: Oligo-xylan ABC transport | ATP [cytosol] + H2O [cytosol] + Xylan (4 backbone units, 1 glcur side chain) [extracellular space] => ADP [cytosol] + H+ [cytosol] + Phosphate [cytosol] + Xylan (4 backbone units, 1 glcur side chain) [cytosol] | several | - | k141_22_130 or (k141_22_131 and k141_22_79 and k141_64_209 and k141_73_151 and k141_73_152) | -
XYLBabc: Xylobiose ABC transport | ATP [cytosol] + H2O [cytosol] + Xylobiose [extracellular space] => ADP [cytosol] + H+ [cytosol] + Phosphate [cytosol] + Xylobiose [cytosol] | several | - | k141_22_130 | -
XYLabc: D-xylose transport via ABC system | ATP [cytosol] + H2O [cytosol] + D-Xylose [extracellular space] => ADP [cytosol] + H+ [cytosol] + Phosphate [cytosol] + D-Xylose [cytosol] | several | - | k141_22_130 or (k141_62_6 and k141_62_7) or (k141_22_131 and k141_22_79 and k141_64_209 and k141_73_151 and k141_73_152) | -
XYLt2: D-xylose transport in via proton symport | H+ [extracellular space] + D-Xylose [extracellular space] => H+ [cytosol] + D-Xylose [cytosol] | several | - | k141_111_206 or k141_111_329 | -
r0963: Facilitated diffusion | Folate [extracellular space] => Folate [cytosol] | several | - | k141_111_222 | -
ACTNabc: Acetoin transport via ABC system | R Acetoin [extracellular space] + ATP [cytosol] + H2O [cytosol] => R Acetoin [cytosol] + ADP [cytosol] + H+ [cytosol] + Phosphate [cytosol] | several | - | k141_89_91 or (k141_34_8 and k141_89_91) | -
ACTNabc1: Acetoin efflux  via ABC system | R Acetoin [cytosol] + ATP [cytosol] + H2O [cytosol] => R Acetoin [extracellular space] + ADP [cytosol] + H+ [cytosol] + Phosphate [cytosol] | several | - | k141_34_8 and k141_89_91 | -
ARGORNt3: Arginineornithine antiporter | L-Arginine [extracellular space] + L Ornithine [cytosol] <=> L-Arginine [cytosol] + L Ornithine [extracellular space] | several | - | k141_102_1 | -
ORNt2: Ornithine transport in via proton symport | H+ [extracellular space] + L Ornithine [extracellular space] => H+ [cytosol] + L Ornithine [cytosol] | several | - | k141_51_365 | -
CD2t4: Cadminum transport out via antiport | Cadmium [cytosol] + H+ [extracellular space] + Potassium [extracellular space] => Cadmium [extracellular space] + H+ [cytosol] + Potassium [cytosol] | several | - | k141_34_106 | -
Kt1: Potassium transport via uniport (facilitated diffusion) | Potassium [extracellular space] <=> Potassium [cytosol] | several | - | k141_22_84 or k141_78_11 | -
NAKtr | Potassium [cytosol] + Sodium [extracellular space] => Potassium [extracellular space] + Sodium [cytosol] | several | - | k141_119_69 | -
Kabc: Potassium ABC transporter | ATP [cytosol] + H2O [cytosol] + Potassium [extracellular space] => ADP [cytosol] + H+ [cytosol] + Potassium [cytosol] + Phosphate [cytosol] | several | 3.6.3.10, 3.6.3.12 | k141_34_156 or k141_34_157 or (k141_34_156 and k141_34_157) or (k141_34_156 and k141_34_157 and k141_34_158) | -
NH4t4: Ammonium transport out via K+ antiport | Potassium [cytosol] + Ammonium [extracellular space] => Potassium [extracellular space] + Ammonium [cytosol] | several | - | k141_119_95 | -
ZN2t4: Zinc transport out via antiport | H+ [extracellular space] + Potassium [extracellular space] + Zinc [cytosol] => H+ [cytosol] + Potassium [cytosol] + Zinc [extracellular space] | several | - | k141_34_106 | -
ZNabc: Zinc transport via ABC system | ATP [cytosol] + H2O [cytosol] + Zinc [extracellular space] => ADP [cytosol] + H+ [cytosol] + Phosphate [cytosol] + Zinc [cytosol] | several | 3.6.3.5 | k141_15_68 or k141_19_67 or k141_51_110 or (k141_15_70 and k141_51_110) or (k141_51_109 and k141_51_110) or (k141_51_110 and k141_51_6) or (k141_15_70 and k141_51_110 and k141_51_111) or (k141_111_170 and k141_19_56 and k141_19_57 and k141_19_58 and k141_19_59) | -
CHLabc: Choline transport via ABC system | ATP [cytosol] + Choline [extracellular space] + H2O [cytosol] => ADP [cytosol] + Choline [cytosol] + H+ [cytosol] + Phosphate [cytosol] | several | - | k141_64_160 or (k141_64_159 and k141_64_160) or (k141_64_160 and k141_64_162) or (k141_111_489 and k141_64_160 and k141_64_162) | -
CHLabc_rev: T00114b | ATP [cytosol] + Choline [cytosol] + H2O [cytosol] => ADP [cytosol] + Choline [extracellular space] + H+ [cytosol] + Phosphate [cytosol] | several | - | k141_64_160 | -
COBALTt5: Cobalt (Co+2) transport via diffusion (extracellular to cytoplasm) | Co2+ [cytosol] <=> Co2+ [extracellular space] | several | - | k141_16_45 or k141_61_33 | -
COabc: Cobalt transport via ABC system | ATP [cytosol] + Co2+ [extracellular space] + H2O [cytosol] => ADP [cytosol] + Co2+ [cytosol] + H+ [cytosol] + Phosphate [cytosol] | several | - | k141_111_222 or k141_53_72 or k141_64_241 or (k141_111_170 and k141_19_56 and k141_19_57 and k141_19_58 and k141_19_59) | -
Cuabc: Copper transport via ABC system | ATP [cytosol] + Copper [extracellular space] + H2O [cytosol] => ADP [cytosol] + Copper [cytosol] + H+ [cytosol] + Phosphate [cytosol] | several | 3.6.3.4 | k141_119_64 | -
Cut1: Copper export via ATPase | ATP [cytosol] + Copper [cytosol] + H2O [cytosol] => ADP [cytosol] + Copper [extracellular space] + H+ [cytosol] + Phosphate [cytosol] | several | 3.6.3.4 | k141_119_64 | -
LACLt2 | L-Lactate [extracellular space] <=> L-Lactate [cytosol] | several | - | k141_73_90 | -
L_LACt3: L LACt3 | H+ [extracellular space] + L-Lactate [cytosol] => H+ [cytosol] + L-Lactate [extracellular space] | several | - | k141_54_19 | -
MG2abc: Magnesium transport via ABC system | ATP [cytosol] + H2O [cytosol] + Magnesium [extracellular space] => ADP [cytosol] + H+ [cytosol] + Magnesium [cytosol] + Phosphate [cytosol] | several | 3.6.3.2 | k141_104_12 | -
MGt5: Magnesium transport in/out via permease (no H+) | Magnesium [cytosol] <=> Magnesium [extracellular space] | several | - | k141_16_45 or k141_19_12 or k141_61_33 | -
MNabc: Manganese transport via ABC system | ATP [cytosol] + H2O [cytosol] + Manganese [extracellular space] => ADP [cytosol] + H+ [cytosol] + Manganese [cytosol] + Phosphate [cytosol] | several | 3.6.3.35 | k141_122_53 or k141_51_110 or (k141_15_68 and k141_15_69) or (k141_15_67 and k141_15_69 and k141_51_110) or (k141_15_67 and k141_15_70 and k141_34_98) | -
MNabc_rev: T0034b | ATP [cytosol] + H2O [cytosol] + Manganese [cytosol] => ADP [cytosol] + H+ [cytosol] + Manganese [extracellular space] + Phosphate [cytosol] | several | 3.6.3.35 | k141_51_109 | -
MNt2: Manganese transport in via proton symport | H+ [extracellular space] + Manganese [extracellular space] => H+ [cytosol] + Manganese [cytosol] | several | - | k141_113_127 | -
Mn2t | 2 H+ [extracellular space] + Manganese [cytosol] => 2 H+ [cytosol] + Manganese [extracellular space] | several | - | k141_113_127 | -
MOBDabc: Molybdate transport via ABC system | ATP [cytosol] + H2O [cytosol] + Molybdate [extracellular space] => ADP [cytosol] + H+ [cytosol] + Molybdate [cytosol] + Phosphate [cytosol] | several | 3.6.3.29 | k141_34_93 or k141_34_94 or (k141_104_241 and k141_113_148) or (k141_104_241 and k141_34_94) or (k141_113_148 and k141_34_93) or (k141_34_93 and k141_34_94) or (k141_34_94 and k141_34_95) or (k141_34_94 and k141_51_260) or (k141_34_93 and k141_34_94 and k141_34_95) | -
MOBDabc_rev: T06232b | ATP [cytosol] + H2O [cytosol] + Molybdate [cytosol] => ADP [cytosol] + H+ [cytosol] + Molybdate [extracellular space] + Phosphate [cytosol] | several | 3.6.3.29 | k141_34_94 and k141_51_260 | -
NIabc: Nickel transport via ABC system | ATP [cytosol] + H2O [cytosol] + Nickel [extracellular space] => ADP [cytosol] + H+ [cytosol] + Nickel [cytosol] + Phosphate [cytosol] | several | 3.6.3.24 | k141_104_371 or (k141_19_57 and k141_22_131 and k141_64_209) or (k141_19_56 and k141_19_57 and k141_19_59 and k141_53_58) or (k141_111_170 and k141_19_56 and k141_19_57 and k141_19_58 and k141_19_59) | -
NIt5: Nickel transport in/out via permease(noH+) | Nickel [cytosol] <=> Nickel [extracellular space] | several | - | k141_61_33 | -
NO2t2r: Nitrite transport in via proton symport, reversible | H+ [extracellular space] + Nitrite [extracellular space] => H+ [cytosol] + Nitrite [cytosol] | several | - | k141_113_226 or k141_19_166 or k141_22_61 | -
NO2t3: Nitrite transport out via proton antiport | H+ [extracellular space] + Nitrite [cytosol] => H+ [cytosol] + Nitrite [extracellular space] | several | - | k141_19_166 | -
RIBabc: D-ribose transport via ABC system | ATP [cytosol] + H2O [cytosol] + D-Ribose [extracellular space] => ADP [cytosol] + H+ [cytosol] + Phosphate [cytosol] + D-Ribose [cytosol] | several | 3.6.3.17 | k141_19_85 or (k141_122_27 and k141_19_86) or (k141_62_6 and k141_62_7) or (k141_122_27 and k141_19_84 and k141_19_86) or (k141_122_84 and k141_62_6 and k141_73_127) or (k141_62_5 and k141_62_6 and k141_62_7) or (k141_62_5 and k141_62_6 and k141_62_7 and k141_62_8) | -
RIBabc1: D ribose transport out via ABC system | ATP [cytosol] + H2O [cytosol] + D-Ribose [cytosol] => ADP [cytosol] + H+ [cytosol] + Phosphate [cytosol] + D-Ribose [extracellular space] | several | - | k141_62_5 and k141_62_6 and k141_62_7 and k141_62_8 | -